Sulfur metabolism in Salmonella enterica subsp enterica serovar Agona str 43 E 09
Subsystem of AGORA2 Salmonella enterica subsp enterica serovar Agona str 43 E 09, a genome-scale metabolic model of Salmonella enterica subsp enterica serovar Agona str 43 E 09, version 2.01. It holds 12 reactions and 20 genes.

- S-Alkyl-L-cysteine S-oxide ⇌ 2-aminoacrylic acid + Alkyl sulfenate in the cytosol. S-Alkyl-L-cysteine S-oxide alkyl-sulfenate-lyase, encoded by SA43_RS11430 or WP_000130270.1.
- 2 Aryl thiol + Hydroperoxide ⇌ H2O + alcohol + Oxidized thiol-containing reductant (R-S-S-R) in the cytosol. thiol-containing-reductant:hydroperoxide oxidoreductase, encoded by WP_000152297.1 or WP_001068686.1.
- Acetoacetate + Coenzyme M + NADP+ ⇌ CO2 + NADPH + 2-(2-Oxopropylthio)ethanesulfonate in the cytosol. 2-mercaptoethanesulfonate,acetoacetate:NADP+ oxidoreductase, encoded by WP_000537407.1.
- H2O + S-Methyl-3-phospho-1-thio-D-glycerate ⇌ H+ + S-Methyl-1-thio-D-glycerate + phosphate in the cytosol. S-Methyl-3-phospho-1-thio-D-glycerate phosphohydrolase, encoded by WP_000359652.1 or SA43_RS27685.
- phosphate + Sulfoacetaldehyde → Acetyl phosphate + H+ + Sulfite in the cytosol. Sulfoacetaldehyde acetyltransferase (EC 2.3.3.15), encoded by SA43_RS08345 or WP_000132749.1.
- 5 H+ + 3 NADPH + Sulfite → 3 H2O + Hydrogen sulfide + 3 NADP+ in the cytosol. sulfite reductase (NADPH2) (EC 1.8.1.2), encoded by 1265670.3.774_14.peg or 1265670.3.775_15.peg.
- 2 Reduced glutathione + thiosulfate(2-) ⇌ Oxidized glutathione + Hydrogen sulfide + Sulfite in the cytosol. Thiosulfate thiol sulfurtransferase, encoded by WP_000143862.1.
- hydrogen cyanide + thiosulfate(2-) ⇌ H+ + Sulfite + thiocyanate in the cytosol. Thiosulfate Sulfurtransferase (EC 2.8.1.1), encoded by SA43_RS15090.
- ATP + GTP + H2O + sulfate → 5-adenylyl sulfate(2-) + GDP + phosphate + Diphosphate in the cytosol. Sulfate adenyltransferase (EC 2.7.7.4), encoded by SA43_RS10300 and (SA43_RS10305 or WP_000372384.1).
- alpha-D-Glucosyl-1,6-alpha-D-glucosyl-1,6-alpha-D-glucosyl-1,3-1-O- alkyl-2-O-acylglycerol + Phosphoadenosine phosphosulfate ⇌ 6-Sulfo-alpha-D-glucosyl-1,6-alpha-D-glucosyl-1,6-alpha-D-glucosyl- 1,3-1-O-alkyl-2-O-acylglycerol + H+ + adenosine 3,5-bismonophosphate(4-) in the cytosol. 3-Phosphoadenylylsulfate:triglucosyl-1-O-alkyl-2-O-acylglycerol 6-sulfotransferase, encoded by WP_000460265.1 or WP_000899638.1.
- H2O + Phosphoadenosine phosphosulfate + Reduced thioredoxin → AMP + 2 H+ + phosphate + Sulfite + Oxidized thioredoxin in the cytosol. AMP,sulfite:thioredoxin-disulfide oxidoreductase(adenosine-5-phosphosulfate-forming) (EC 1.8.4.10), encoded by unknown gene and SA43_RS10360.
- H+ + NADPH + Oxidized thioredoxin ⇌ NADP+ + Reduced thioredoxin in the cytosol. Thioredoxin reductase (EC 1.8.1.9), encoded by SA43_RS26975.

Genes: SA43_RS11430, WP_000130270.1, WP_000152297.1, WP_001068686.1, WP_000537407.1, WP_000359652.1, SA43_RS27685, SA43_RS10360, SA43_RS08345, WP_000132749.1, SA43_RS10300, SA43_RS10305, WP_000372384.1, 1265670.3.774_14.peg, 1265670.3.775_15.peg, WP_000460265.1, WP_000899638.1, SA43_RS15090, SA43_RS26975, WP_000143862.1